Nucleotide salvage pathway in Staphylococcus aureus HI049
Subsystem of AGORA2 Staphylococcus aureus HI049, a genome-scale metabolic model of Staphylococcus aureus HI049, version 2.01. It holds 4 reactions and 4 genes.

1. Adenine Phosphoribosyltransferase (ADPT), EC 2.4.2.7, 2.4.2.8
   Adenine + 5-Phospho-alpha-D-ribose 1-diphosphate => AMP + Diphosphate  (cytosol)
   Genes: SUQ_RS09785
   Rhea 16612; KEGG R00190; MetaNetX MNXR95482

2. Guanine Phosphoribosyltransferase (GUAPRT), EC 2.4.2.22, 2.4.2.7, 2.4.2.8
   Guanine + 5-Phospho-alpha-D-ribose 1-diphosphate => GMP + Diphosphate  (cytosol)
   Genes: SUQ_RS17560
   Rhea 25427; KEGG R01229; MetaNetX MNXR100409

3. Hypoxanthine Phosphoribosyltransferase (Hypoxanthine) (HXPRT), EC 2.4.2.8
   Hypoxanthine + 5-Phospho-alpha-D-ribose 1-diphosphate => IMP + Diphosphate  (cytosol)
   Genes: SUQ_RS17560
   Rhea 17976; KEGG R01132; MetaNetX MNXR100752

4. uracil phosphoribosyltransferase (UPPRT), EC 2.4.2.9
   5-Phospho-alpha-D-ribose 1-diphosphate + uracil => Diphosphate + UMP  (cytosol)
   Genes: (SUQ_RS07310 or SUQ_RS12210) and SUQ_RS07310
   KEGG R00966; MetaNetX MNXR105142

Genes: SUQ_RS09785, SUQ_RS17560, SUQ_RS07310, SUQ_RS12210